Lactobacillus plantarum strain CRL 1506 (Tjmoutinho/Lactobacillus): Phenylalanine metabolism
Organism: Lactiplantibacillus plantarum
3 reactions and 4 genes.
The model file names no subsystems; reactions are grouped by the subsystem or pathway that their identifiers have in BiGG, VMH, KEGG or MetaCyc, so a group may be only a fragment of its pathway.

reaction | equation | compartment | EC | gene rule | PMID
2-phenylacetamide amidohydrolase | H2O + H+ + 2-Phenylacetamide ⇌ NH3 + PACT | cytosol | 3.5.1.4 | 1590_._167_._peg_._20 | -
acetaldehyde:NAD+ oxidoreductase (CoA-acetylating) | NAD + CoA + Acetaldehyde ⇌ NADH + Acetyl-CoA + H+ | cytosol | 1.2.1.10 | 1590_._167_._peg_._1480 or 1590_._167_._peg_._1619 | -
L-Phenylalanine:2-oxoglutarate aminotransferase | 2-Oxoglutarate + L-Phenylalanine ⇌ L-Glutamate + Phenylpyruvate | cytosol | 2.6.1.1, 2.6.1.5, 2.6.1.57 | 1590_._167_._peg_._2658 | -

Genes: 1590_._167_._peg_._20, 1590_._167_._peg_._1480, 1590_._167_._peg_._1619, 1590_._167_._peg_._2658